Oxidoreduction of electron transfer metabolites in an organism or community that the file does not name
Subsystem of GCF_042847175.1 (pascalaldo/bigg_models_data), a genome-scale metabolic model of an organism or community that the file does not name. It holds 3 reactions and 4 genes.
The model file names no subsystems; reactions are grouped by the subsystem or pathway that their identifiers have in BiGG, VMH, KEGG or MetaCyc, so a group may be only a fragment of its pathway.

1. CO2FO
   Carbon monoxide + Oxidized ferredoxin + H2O → CO2 + Reduced ferredoxin + 2 H+  (cytosol)
   Genes: CLOINNGCF_042847175_16505

2. FNRR3
   Oxidized ferredoxin + Hydrogen → Reduced ferredoxin + 2 H+  (cytosol)
   Genes: CLOINNGCF_042847175_07655 or CLOINNGCF_042847175_21175

3. NADH dehydrogenase (ubiquinone-8 & 3.5 protons), EC 1.6.5.3
   4.5 H+ [cytosol] + NADH [cytosol] + Ubiquinone-8 [cytosol] → 3.5 H+ [extracellular space] + NAD+ [cytosol] + Ubiquinol-8 [cytosol]
   Genes: CLOINNGCF_042847175_15900

Genes: CLOINNGCF_042847175_16505, CLOINNGCF_042847175_07655, CLOINNGCF_042847175_21175, CLOINNGCF_042847175_15900